214851.71 (emmamglass/ProbioticsAndWomensHealth), a genome-scale metabolic model of Subdoligranulum variabile: subsystems with one or two reactions
The model file names no subsystems; reactions are grouped by the subsystem or pathway that their identifiers have in BiGG, VMH, KEGG or MetaCyc, so a group may be only a fragment of its pathway.
Gene identifiers with a prefix, such as rpne:NCTC8284_03738, appear to be sequence matches in KEGG and can belong to other species.

molybdenum cofactor biosynthesis
1. ATP:molybdopterin adenylyltransferase (rxn16574_c), EC 2.7.7.75
   Molybdopterin + ATP <=> 5'-O-{[({[(5aR,8R,9aR)-2-amino-4-oxo-6-sulfanyl-7-sulfido-3,5,5a,8,9a,10-hexahydro-4H-pyrano[3,2-g]pteridin-8-yl]methoxy}phosphinato)oxy]phosphinato}adenosine + PPi  (cytosol)
   Genes: ibu:IB211_01720c or rpne:NCTC8284_03738
2. Adenylyl-Molybdopterin:Molybdate Molybdate Transferase (Amp-Forming) (rxn16583_c), EC 2.10.1.1
   Molybdate + H+ + 5'-O-{[({[(5aR,8R,9aR)-2-amino-4-oxo-6-sulfanyl-7-sulfido-3,5,5a,8,9a,10-hexahydro-4H-pyrano[3,2-g]pteridin-8-yl]methoxy}phosphinato)oxy]phosphinato}adenosine <=> Mo-molybdopterin + H2O + AMP  (cytosol)
   Genes: aai:AARI_04680 or lxl:KDY119_02433 or iva:Isova_2221

Glycosphingolipid biosynthesis - ganglio series
1. N-Acetyl-D-galactosaminyl-(N-acetylneuraminyl)-D-galactosyl-D- glucosylceramide N-acetylhexosaminohydrolase (rxn15478_c), EC 3.2.1.52
   GM2 + H2O <=> N-Acetyl-beta-D-galactosamine + GM3  (cytosol)
   Genes: aswu:HUW51_05890 or fbe:FF125_09250

Caprolactam degradation
1. N-cyclohexylformamide hydro-lyase (rxn04023_c), EC 4.2.1.103
   N-Cyclohexylformamide + H+ <=> Cyclohexyl isocyanide + H2O  (cytosol)
   Genes: bct:GEM_0778
2. epsilon-Caprolactone lactonohydrolase (rxn02663_c), EC 3.1.1.-, 3.1.1.17
   2-Oxepanone + H2O => 6-Hydroxyhexanoate + H+  (cytosol)
   Genes: lmoi:VV02_16325 or kphy:AOZ06_24390 or lmoi:VV02_08280 or ibu:IB211_02089 or gmr:GmarT_39380

Biosynthesis of unsaturated fatty acids
1. rxn07573 (rxn07573_c), EC 1.1.1.-
   3-Oxostearoyl-CoA + NADPH + H+ <=> 3-Hydroxystearoyl-CoA + NADP  (cytosol)
   Genes: sfd:USDA257_c08650 or dwd:DSCW_59070 or bhu:bhn_I0460 or bsm:BSM4216_1545 or mpz:Marpi_0484 or fpra:CG447_07725 or fpa:FPR_14890

Biotin metabolism
1. Biotin:CoA ligase (AMP-forming) (rxn00792_c), EC 6.2.1.11, 6.3.4.10, 6.3.4.11
   BIOT + ATP => Biotinyl-5-AMP + PPi  (cytosol)
   Genes: fpra:CG447_08850 or dga:DEGR_01000 or paen:P40081_22465
2. Biotinyl-5'-AMP:apo-[carboxylase] ligase (AMP-forming) (rxn06864_c), EC 6.3.4.10, 6.3.4.11, 6.3.4.15
   Apo-[carboxylase] + Biotinyl-5-AMP <=> Holo-[carboxylase] + AMP + 2 H+  (cytosol)
   Genes: fpra:CG447_08850 or dga:DEGR_01000 or paen:P40081_22465

Cyanoamino acid metabolism
1. (R)-Prunasin beta-D-glucohydrolase (rxn15343_c), EC 3.2.1.118
   H2O + (R)-Prunasin <=> Mandelonitrile + ALPHA-D-GLUCOSE  (cytosol)
   Genes: bpro:PMF13cell1_03911 or fpa:FPR_09750 or rgn:RGna_17030 or bde:BDP_2213 or paej:H70737_19815 or noa:BKM31_32915 or cpy:Cphy_0662 or now:GBF35_11770 or pxv:FXF36_10090 or acel:acsn021_19280 or fpa:FPR_25480 or rum:CK1_23290 or rgn:RGna_06115 or rim:ROI_00440
2. amygdalin beta-glucosidase (rxn15387_c), EC 3.2.1.117
   (R)-Prunasin + ALPHA-D-GLUCOSE <=> (R)-Amygdalin + H2O  (cytosol)
   Genes: bpro:PMF13cell1_03911 or fpa:FPR_09750 or rgn:RGna_17030 or bde:BDP_2213 or paej:H70737_19815 or noa:BKM31_32915 or cpy:Cphy_0662 or now:GBF35_11770 or pxv:FXF36_10090 or acel:acsn021_19280 or fpa:FPR_25480 or rum:CK1_23290 or rgn:RGna_06115 or rim:ROI_00440

Phenylpropanoid biosynthesis
1. Beta-D-Glucosyl-2-Coumarinate Glucohydrolase (rxn33569_c), EC 3.2.1.21
   beta-D-Glucosyl-2-coumarinate + H2O <=> 2-Coumarinate + beta-D-Glucose  (cytosol)
   Genes: bpro:PMF13cell1_03911 or fpa:FPR_09750 or rgn:RGna_17030 or bde:BDP_2213 or paej:H70737_19815 or noa:BKM31_32915 or cpy:Cphy_0662 or now:GBF35_11770 or pxv:FXF36_10090 or acel:acsn021_19280 or fpa:FPR_25480 or rum:CK1_23290 or rgn:RGna_06115 or rim:ROI_00440

Metabolism of xenobiotics by cytochrome P450
1. Trichloroethanol:NAD+ oxidoreductase (rxn32682_c), EC 1.1.1.1
   Chloral hydrate + NADH + H+ <=> Trichloroethanol + H2O + NAD  (cytosol)
   Genes: efl:EF62_0496
2. 1,2-Dihydronaphthalene-1,2-diol dehydrogenase (rxn32876_c), EC 1.3.1.20
   1,2-Dihydronaphthalene-1,2-diol + NADP => 1,2-Naphthalenediol + NADPH + H+  (cytosol)
   Genes: pkb:B4V02_20495

Naphthalene degradation
1. Alcohol:Nad+ Oxidoreductase (rxn31891_c), EC 1.1.1.1
   (2-Naphthyl)methanol + NAD <=> 2-Naphthaldehyde + NADH + H+  (cytosol)
   Genes: efl:EF62_0496 or gao:A2G06_10135 or absi:A9CBEGH2_11230
2. 1-Hydroxymethylnaphthalene:Nad+ Oxidoreductase (rxn04726_c), EC 1.1.1.1
   1-Naphthalenemethanol + NAD <=> 1-Naphthaldehyde + NADH + H+  (cytosol)
   Genes: efl:EF62_0496 or gao:A2G06_10135 or absi:A9CBEGH2_11230

Retinol metabolism
1. Retinol Dehydrogenase (rxn32074_c), EC 1.1.1.1, 1.1.1.105
   Retinol + NAD <=> Retinal + NADH + H+  (cytosol)
   Genes: efl:EF62_0496

Biosynthesis of ansamycins
1. 1-deoxy-1-imino-D-erythrose 4-phosphate synthase (rxn38499_c), EC 2.2.1.1
   Aminofructose 6-phosphate + ribose-5-phosphate <=> Iminoerythrose 4-phosphate + Sedoheptulose7-phosphate  (cytosol)
   Genes: rbp:B6259_04225 or blab:EYS05_07490 or fpr:FP2_32130 or fpa:FPR_10200 or caer:CSV91_08190 or fpa:FPR_10190 or fpr:FP2_32120

acetyl-CoA fermentation to butanoate II
1. (S)-3-Hydroxybutanoyl-CoA:NADP+ oxidoreductase (rxn03861_c), EC 1.1.1.157, 1.1.1.36
   3-Hydroxybutanoyl-CoA + NADP <=> Acetoacetyl-CoA + NADPH + H+  (cytosol)
   Genes: fpa:FPR_29600

Polyketide sugar unit biosynthesis
1. dTDP-4-amino-4,6-dideoxy-D-glucose:2-oxoglutarate aminotransferase (rxn01999_c), EC 2.6.1.33
   dTDP-4-amino-4,6-dideoxy-D-glucose + 2-Oxoglutarate <=> dTDP-4-oxo-6-deoxy-D-glucose + L-Glutamate  (cytosol)
   Genes: ahi:VU14_07300

Butirosin and neomycin biosynthesis
1. FMNH2:NAD+ oxidoreductase (rxn03974_c), EC 1.5.1.-, 1.5.1.29, 1.5.1.39
   NAD + FMNH2 <=> NADH + FMN + H+  (cytosol)
   Genes: fpa:FPR_06350 or pri:PRIO_5617 or blh:BaLi_c04910
2. FMN reductase (rxn13939_c), EC 1.5.1.-, 1.5.1.29, 1.5.1.38
   NADPH + FMN + H+ <=> NADP + FMNH2  (cytosol)
   Genes: fpa:FPR_06350 or pri:PRIO_5617 or blh:BaLi_c04910 or fpla:A4U99_00840 or bag:Bcoa_2162

N-Glycan biosynthesis
1. GDPmannose:dolichyl-phosphate O-beta-D-mannosyltransferase (rxn05918_c), EC 2.4.1.83
   Dolichyl phosphate + H+ + GDP-mannose <=> Dolichyl phosphate D-mannose + GDP  (cytosol)
   Genes: ery:CP97_06995 or fnu:FN1094 or noi:FCL41_08550 or dmt:DESME_14270 or alq:C7Y71_004035 or jme:EEW87_007460 or lap:ACP90_25285 or mag:amb1082 or agg:C1N71_03770 or cgo:Corgl_0233 or nph:NP_4658A

superpathway of seleno-compound metabolism
1. O3-Acetyl-L-serine acetate-lyase (adding hydrogen sulfide) (rxn35480_c), EC 2.5.1.47
   O-Acetyl-L-serine + Selenide <=> Selenocysteine + Acetate  (cytosol)
   Genes: fpra:CG447_12025 or fpra:CG447_06020 or pfla:Pflav_073950

Steroid degradation
1. 3-Hydroxy-9,10-Secoandrosta-1,3,5(10)-Triene-9,17-Dione,Fmnh2:Oxygen Oxidoreductase (rxn16660_c), EC 1.14.14.12
   3-HSA + O2 + FMNH2 => 3,4-Dihydroxy-9,10-secoandrosta-1,3,5(10)-triene-9,17-dione + H2O + FMN  (cytosol)
   Genes: not:C7W88_15290

Aminoacyl-tRNA biosynthesis
1. Glu-Trna(Gln):L-Glutamine Amido-Ligase(Adp-Forming) (rxn10534_c), EC 6.3.5.7
   Glu-tRNA(Gln) + H2O + ATP + L-Glutamine <=> Gln-tRNA(Gln) + ADP + Phosphate + L-Glutamate + H+  (cytosol)
   Genes: ert:EUR_22340
2. Asp-tRNA(Asn):L-glutamine amido-ligase (ADP-forming) (rxn11595_c), EC 6.3.5.6
   Asn-tRNA(Asn) + ADP + Phosphate + L-Glutamate + 2 H+ <=> Asp-tRNA(Asn) + H2O + ATP + L-Glutamine  (cytosol)
   Genes: ert:EUR_22340

dTDP-3-acetamido-alpha-D-fucose biosynthesis
1. Dtdp-3-Amino-3,6-Dideoxy-Alpha-D-Galactopyranose:2-Oxoglutarate Aminotransferase (rxn16665_c), EC 2.6.1.90
   dTDP-3-amino-3,6-dideoxy-alpha-D-galactopyranose + 2-Oxoglutarate <=> TDP-3-keto-6-deoxy--alphaD-galactose + L-Glutamate  (cytosol)
   Genes: ag:AAS55722

lactose degradation II
1. 3-Ketolactose Hydrolase (rxn38162_c), EC 3.2.1.23
   3-Ketolactose + H2O <=> 3-Keto-beta-D-galactose + beta-D-Glucose  (cytosol)
   Genes: rho:RHOM_11405 or fpa:FPR_25460 or ttj:TTHB032 or fpr:FP2_10480 or axl:AXY_22760 or fpal:HYN49_04050 or era:ERE_00680 or lrs:PX52LOC_03356 or lacy:A4V08_29015

Penicillin and cephalosporin biosynthesis
1. Penicillin amidohydrolase (rxn06112_c), EC 3.5.1.11
   Penam + H2O <=> 6-Aminopenicillanate + Carboxylic acid  (cytosol)
   Genes: psuu:Psuf_084930

Styrene degradation
1. Acrylamidase (rxn38278_c), EC 3.5.1.4
   Acrylamide + H2O => Acrylate + NH3  (cytosol)
   Genes: vei:Veis_0353 or lagg:B0E33_10030

Ether lipid metabolism
1. R07385 (rxn33140_c), EC 3.1.4.4
   Plasmenylethanolamine + H2O <=> Aminoethanol + 2-Acyl-1-(1-alkenyl)-sn-glycero-3-phosphate + H+  (cytosol)
   Genes: dml:Dmul_14820

Fatty acid elongation
1. Palmitoyl-Coa Deacylase (rxn20503_c), EC 3.1.2.2, 3.1.2.22
   H2O + Palmitoyl-CoA => CoA + H+ + Palmitate  (cytosol)
   Genes: vbc:C5Q97_20690
2. Acetyl-Coa C-Acyltransferase, Putative / 3-Ketoacyl-Coa Thiolase, Putative (rxn19980_c), EC 2.3.1.16, 2.3.1.9
   Acetyl-CoA + Butyryl-CoA <=> 3-Oxohexanoyl-CoA + CoA  (cytosol)
   Genes: fpra:CG447_01810

glycerol degradation V
1. Phosphoenolpyruvate:glycerone phosphotransferase (rxn00745_c), EC 2.7.1.121
   Glycerone + Phosphoenolpyruvate => Pyruvate + Glycerone-phosphate  (cytosol)
   Genes: acta:C1701_17790 or lse:F1C12_01535 or ssm:Spirs_2699

Phosphonate and phosphinate metabolism
1. acetyl-CoA:demethylphosphinothricin N-acetyltransferase (rxn14043_c), EC 2.3.1.-, 2.3.1.183
   Demethylphosphinothricin + Acetyl-CoA <=> N-Adpt + CoA + H+  (cytosol)
   Genes: sxi:SXIM_43020

Steroid hormone biosynthesis
1. Estrone 3-sulfate sulfohydrolase (rxn02798_c), EC 3.1.6.1, 3.1.6.2
   Estrone 3-sulfate + H2O => Estrone + Sulfate + H+  (cytosol)
   Genes: vir:X953_15095

Taurine and hypotaurine metabolism
1. Acetate Kinase (Ec:2.7.2.1) (rxn34299_c), EC 2.7.2.15
   ATP + Acetate <=> ADP + Acetylphosphate  (cytosol)
   Genes: fpra:CG447_10445
2. Acetyl-Coa:Phosphate Acetyltransferase (rxn34298_c), EC 2.3.1.8
   Phosphate + Acetyl-CoA <=> CoA + Acetylphosphate  (cytosol)
   Genes: fpla:A4U99_00030

citrate lyase activation
1. Atp:3'-Dephospho-Coa 5-Triphosphoribosyltransferase (rxn09320_c), EC 2.4.2.52, 2.7.8.25
   ATP + Dephospho-CoA <=> 2'-(5''-triphosphoribosyl)-3'-dephospho-CoA + Adenine  (cytosol)
   Genes: auh:AWM75_07060

Biosynthesis of type II polyketide products
1. R09354 (rxn16195_c)
   Plicamycin => 4'-keto-mithramycin + 2 H+  (cytosol)
   Genes: ag:CAK50787

trehalose degradation I (low osmolarity)
1. R06113 (rxn15074_c), EC 3.2.1.122, 3.2.1.93
   H2O + Trehalose 6-phosphate <=> beta-D-Glucose + beta-D-Glucose 6-phosphate  (cytosol)
   Genes: csh:Closa_3367

Fluorobenzoate degradation
1. 5-fluoromuconolactone lactonohydrolase (rxn07908_c), EC 3.1.1.45
   5-Fluoromuconolactone + H2O <=> F- + 2 H+ + Maleylacetate  (cytosol)
   Genes: lgl:AO203_08880
2. 4-fluoromuconolactone lactonohydrolase (rxn07909_c), EC 3.1.1.45
   4-Fluoromuconolactone + H2O <=> 2 H+ + F- + Maleylacetate  (cytosol)
   Genes: lgl:AO203_08880

Toluene degradation
1. Dienelactone Hydrolase (rxn16084_c), EC 3.1.1.45
   2-Chloro-5-methyl-cis-dienelactone + H2O <=> 2-Chloro-5-methylmaleylacetate + H+  (cytosol)
   Genes: lgl:AO203_08880
2. Dienelactone Hydrolase (rxn16082_c), EC 3.1.1.45
   3-Chloro-2-methylmaleylacetate + H+ => 3-Chloro-2-methyldienelactone + H2O  (cytosol)
   Genes: lgl:AO203_08880

Carotenoid biosynthesis
1. 7,9,7',9'-tetracis-lycopene cis-trans-isomerase (rxn28390_c), EC 5.2.1.-, 5.2.1.13
   7,9,7',9'-Tetra-cis-lycopene <=> Lycopene  (cytosol)
   Genes: lalw:BTM29_04350

superpathway of (Kdo)2-lipid A biosynthesis
1. D-Arabinose-5-Phosphate Aldose-Ketose-Isomerase (rxn32044_c), EC 5.3.1.13
   D-Ribulose5-phosphate <=> D-Arabinose5-phosphate  (cytosol)
   Genes: fae:FAES_0299

iron reduction and absorption
1. RXN-9458.ce (rxn25583_c)
   2 Fe2+ [extracellular] <=> 2 Fe2+ [cytosol]

4-aminophenol degradation
1. benzene-1,4-diol synthase (rxn42899_c), EC 3.5.4.-
   p-Aminophenol + H2O + H+ <=> NH3 + Quinol  (cytosol)

capsaicin biosynthesis
1. RXN-8926 (rxn25238_c)
   Isobutyryl-CoA + 3 H2O + H+ + 2 Malonyl-acyl-carrierprotein- <=> (E)-8-methyl-6-nonenoate + 4 O2 + CoA + 2 ACP  (cytosol)
2. rxn41088_c
   9 NADPH + 8 H+ + Isobutyryl-CoA + 2 Malonyl-acyl-carrierprotein- <=> 5 H2O + 9 NADP + CoA + 2 ACP + (E)-8-methyl-6-nonenoate  (cytosol)

Bisphenol degradation
1. 4-Hydroxyphenylacetate Hydrolase (rxn23405_c), EC 3.1.1.-, 3.1.1.2
   4-Hydroxyphenylacetate + H2O <=> Acetate + Quinol  (cytosol)

nitrate reduction V (assimilatory)
1. Nitrite reductase (NAD(P)H) (rxn26394_c), EC 1.7.1.4
   3 NADH-P-OR-NOP + 4 H+ + Nitrite <=> 3 NAD(P)+ + 2 H2O + NH3  (cytosol)

Synthesis and degradation of ketone bodies
1. Succinyl-Coa:Acetoacetate Coa-Transferase (rxn00290_c), EC 2.8.3.5
   Acetoacetate + Succinyl-CoA <=> Succinate + Acetoacetyl-CoA  (cytosol)

L-methionine biosynthesis IV (archaea)
1. rxn41427_c, EC 2.8.1.m
   2 Reduced-ferredoxins + 3 H+ + H2S + L-Aspartate4-semialdehyde <=> 2 Oxidized-ferredoxins + H2O + Homocysteine  (cytosol)

poly(ribitol phosphate) wall teichoic acid biosynthesis I (B. subtilis)
1. Udp-N-Acetyl-D-Mannosamine:N-Acetyl-Beta-D-Glucosaminyldiphosphoundecaprenol Beta-1,4-N-Acetylmannosaminyltransferase (rxn03852_c), EC 2.4.1.187
   Undecaprenyl diphospho N-acetyl-glucosamine + UDP-N-acetyl-D-mannosamine <=> N-Acetyl-beta-D-mannosaminyl-1,4-N-acetyl-D- glucosaminyldiphosphoundecaprenol + UDP  (cytosol)

L-lysine biosynthesis I
1. L-Aspartate-4-Semialdehyde Hydro-Lyase (Adding Pyruvate And Cyclizing) (rxn01644_c), EC 4.2.1.52
   Pyruvate + L-Aspartate4-semialdehyde => Dihydrodipicolinate + 2 H2O + H+  (cytosol)

nitrogen fixation II (flavodoxin)
1. Reduced Flavodoxin:Dinitrogen Oxidoreductase (Atp-Hydrolysing) (rxn20288_c), EC 1.19.6.1
   H2O + ATP + 7 H+ + N2 + 6 Reduced-flavodoxins <=> ADP + Phosphate + 2 NH3 + 6 Oxidized-flavodoxins  (cytosol)

nitrate reduction I (denitrification)
1. Trans-Rxn0-239.Cp (rxn09004_c)
   Nitrite [extracellular] + Nitrate [extracellular] <=> Nitrite [cytosol] + Nitrate [cytosol]

enterobacterial common antigen biosynthesis
1. Udp-N-Acetyl-D-Glucosamine:Undecaprenyl-Phosphate N-Acetyl-D-Glucosamine Phosphotransferase (rxn08040_c), EC 2.7.8.33
   UDP-N-acetylglucosamine + Undecaprenylphosphate <=> UMP + Undecaprenyl diphospho N-acetyl-glucosamine  (cytosol)

rubber biosynthesis
1. Farnesyl Diphosphate:Isopentenyl Diphosphate Farnesyl Cistransferase (rxn03843_c), EC 2.5.1.-
   Isopentenyldiphosphate + Farnesyldiphosphate => trans,trans,cis-Geranylgeranyl diphosphate + PPi + H+  (cytosol)

oleoresin monoterpene volatiles biosynthesis
1. (-)-Beta-Phellandrene Synthase (rxn24055_c), EC 4.2.3.52
   Geranyldiphosphate => PPi + H+ + (-)-beta-Phellandrene  (cytosol)

1,3-propanediol biosynthesis (engineered)
1. D-glucose transport in via proton symport (rxn05573_c)
   D-Glucose [extracellular] + H+ [extracellular] <=> D-Glucose [cytosol] + H+ [cytosol]

nitrite-dependent anaerobic methane oxidation
1. R09996 (rxn16842_c)
   2 NO <=> O2 + N2  (cytosol)